Phenylalanine metabolism in Melissococcus plutonius (strain ATCC 35311 / CIP 104052 / LMG 20360 / NCIMB 702443)
Subsystem of Path2Models BMID000000141082, a genome-scale metabolic model of Melissococcus plutonius (strain ATCC 35311 / CIP 104052 / LMG 20360 / NCIMB 702443). It holds 3 reactions and 7 genes.
The model assigns no subsystems; reactions are grouped by the KEGG pathway of their KEGG reaction, so a group may be only a fragment of its pathway. Arrows are two-way because the pipeline did not curate directions.

reaction | equation | compartment | EC | gene rule | PMID
acetaldehyde:NAD+ oxidoreductase (CoA-acetylating) | H(+) + NADH(2-) + acetyl-CoA(4-) <-> CoA + acetaldehyde + NAD(+) | intracellular | 1.2.1.10 | MPTP_0693 or MetaCyc_GH20_693_MONOMER | -
Phenylethylalcohol:NAD+ oxidoreductase | H(+) + NADH(2-) + phenylacetaldehyde <-> 2-phenylethanol + NAD(+) | intracellular | 1.1.1.1, 1.1.1.90 | MetaCyc_GH20_96_MONOMER or MetaCyc_GH20_693_MONOMER or MetaCyc_GH20_1598_MONOMER | -
L-Phenylalanine:2-oxoglutarate aminotransferase | 2-oxoglutarate + L-phenylalanine <-> keto-phenylpyruvate + L-glutamate | intracellular | 2.6.1.1, 2.6.1.24, 2.6.1.42, 2.6.1.5, 2.6.1.57, 2.6.1.58, 2.6.1.60, 2.6.1.7, 2.6.1.9 | MetaCyc_GH20_995_MONOMER or MetaCyc_GH20_1988_MONOMER or MetaCyc_GH20_967_MONOMER | -